The Consensus Genome-Scale Metabolic Model of Yeast (hongzhonglu/digital_cell_course): 2-Oxocarboxylic acid metabolism
Organism: an organism or community that the file does not name
54 reactions and 36 genes.

1. 2-methylcitrate synthase (r_0028), EC 2.3.3.1
   H2O + oxaloacetate + propionyl-CoA => 2-methylcitrate + CoA + H+  (mitochondrion)
   Genes: COBRAProtein881
   Evidence: PMID 16332871

2. 2-oxo-4-methyl-3-carboxypentanoate decarboxylation (r_0030), EC 2.6.1.42
   (2S)-2-isopropyl-3-oxosuccinate + H+ => 4-methyl-2-oxopentanoate + CO2  (mitochondrion)
   Genes: COBRAProtein427

3. leucine transaminase (r_0700), EC 2.6.1.42
   2-oxoglutarate + L-leucine <=> 4-methyl-2-oxopentanoate + L-glutamate  (mitochondrion)
   Genes: COBRAProtein427
   Evidence: PMID 8798704

4. acteylornithine transaminase (r_0118), EC 2.6.1.11
   2-acetamido-5-oxopentanoate + L-glutamate => 2-oxoglutarate + N(2)-acetyl-L-ornithine  (mitochondrion)
   Genes: COBRAProtein782

5. isoleucine transaminase (r_0664), EC 2.6.1.42
   2-oxoglutarate + L-isoleucine <=> (S)-3-methyl-2-oxopentanoate + L-glutamate  (mitochondrion)
   Genes: COBRAProtein427
   Evidence: PMID 8798704

6. aspartate transaminase (r_0217), EC 2.6.1.1
   L-glutamate + oxaloacetate => 2-oxoglutarate + L-aspartate  (mitochondrion)
   Genes: COBRAProtein536
   Evidence: PMID 1482685

7. L-alanine transaminase (r_0674), EC 2.6.1.2
   2-oxoglutarate + L-alanine <=> L-glutamate + pyruvate  (mitochondrion)
   Genes: COBRAProtein596

8. N-acteylglutamate synthase (r_0761), EC 2.3.1.1, 2.3.1.35
   acetyl-CoA + L-glutamate <=> CoA + H+ + N-acetyl-L-glutamate  (mitochondrion)
   Genes: COBRAProtein466 or COBRAProtein677

9. acetylglutamate kinase (r_0115), EC 1.2.1.38, 2.7.2.8
   ATP + N-acetyl-L-glutamate => ADP + N-acetyl-L-gamma-glutamyl phosphate  (mitochondrion)
   Genes: COBRAProtein272

10. N-acetyl-g-glutamyl-phosphate reductase (r_0759), EC 1.2.1.38, 2.7.2.8
   H+ + N-acetyl-L-gamma-glutamyl phosphate + NADPH => 2-acetamido-5-oxopentanoate + NADP(+) + phosphate  (mitochondrion)
   Genes: COBRAProtein272

11. isocitrate dehydrogenase (r_2131), EC 1.1.1.42
   isocitrate + NADP(+) => 2-oxoglutarate + CO2 + NADPH  (mitochondrion)
   Genes: COBRAProtein131
   Evidence: PMID 1989987, 8099357

12. L-erythro-4-hydroxyglutamate:2-oxoglutarate aminotransferase (r_0682), EC 2.6.1.1
   2-oxoglutarate + erythro-4-hydroxy-L-glutamic acid => 4-hydroxy-2-oxoglutarate + L-glutamate  (mitochondrion)
   Genes: COBRAProtein536

13. ornithine transacetylase (r_0818), EC 2.3.1.1, 2.3.1.35
   L-glutamate + N(2)-acetyl-L-ornithine => N-acetyl-L-glutamate + ornithine  (mitochondrion)
   Genes: COBRAProtein677

14. valine transaminase, mitochondiral (r_1088), EC 2.6.1.42
   2-oxoglutarate + L-valine <=> 3-methyl-2-oxobutanoate + L-glutamate  (mitochondrion)
   Genes: COBRAProtein427
   Evidence: PMID 9748245

15. 2-isopropylmalate synthase (r_0025), EC 2.3.3.13
   3-methyl-2-oxobutanoate + acetyl-CoA + H2O => 2-isopropylmalate + CoA + H+  (mitochondrion)
   Genes: COBRAProtein725
   Evidence: PMID 6090272

16. homocitrate synthase (r_1838), EC 2.3.3.14
   2-oxoglutarate + acetyl-CoA + H2O => CoA + H+ + homocitrate  (mitochondrion)
   Genes: COBRAProtein141 or COBRAProtein148

17. 2-methylcitrate dehydratase (r_0027), EC 4.2.1.36
   homocitrate <=> but-1-ene-1,2,4-tricarboxylic acid + H2O  (mitochondrion)
   Genes: COBRAProtein186
   Evidence: PMID 5908136

18. homoacontinate hydratase (r_0542), EC 4.2.1.36
   but-1-ene-1,2,4-tricarboxylic acid + H2O <=> homoisocitrate  (mitochondrion)
   Genes: COBRAProtein970 or COBRAProtein186
   Evidence: PMID 2507177

19. homoisocitrate dehydrogenase (r_0545), EC 1.1.1.87
   homoisocitrate + NAD => 2-oxoadipic acid + CO2 + H+ + NADH  (mitochondrion)
   Genes: COBRAProtein440
   Evidence: PMID 10714900

20. 2-aceto-2-hydroxybutanoate synthase (r_0016), EC 2.2.1.6
   2-oxobutanoate + H+ + pyruvate => (S)-2-acetyl-2-hydroxybutanoate + CO2  (mitochondrion)
   Genes: (COBRAProtein98 and COBRAProtein682) or COBRAProtein682
   Evidence: PMID 8972574

21. ketol-acid reductoisomerase (2-aceto-2-hydroxybutanoate) (r_0669), EC 1.1.1.86
   (S)-2-acetyl-2-hydroxybutanoate + H+ + NADPH => (2R,3R)-2,3-dihydroxy-3-methylpentanoate + NADP(+)  (mitochondrion)
   Genes: COBRAProtein636
   Evidence: PMID 3027658

22. dihydroxy-acid dehydratase (2,3-dihydroxy-3-methylpentanoate) (r_0353), EC 4.2.1.9
   (2R,3R)-2,3-dihydroxy-3-methylpentanoate => (S)-3-methyl-2-oxopentanoate + H2O  (mitochondrion)
   Genes: COBRAProtein493
   Evidence: PMID 14576278

23. acetolactate synthase (r_0097), EC 2.2.1.6
   H+ + 2 pyruvate => 2-acetyllactic acid + CO2  (mitochondrion)
   Genes: (COBRAProtein98 and COBRAProtein682) or COBRAProtein682
   Evidence: PMID 8972574

24. acetohydroxy acid isomeroreductase (r_0096), EC 1.1.1.86
   2-acetyllactic acid + H+ + NADPH => (R)-2,3-dihydroxy-3-methylbutanoate + NADP(+)  (mitochondrion)
   Genes: COBRAProtein636
   Evidence: PMID 8972574

25. dihydroxy-acid dehydratase (2,3-dihydroxy-3-methylbutanoate) (r_0352), EC 4.2.1.9
   (R)-2,3-dihydroxy-3-methylbutanoate => 3-methyl-2-oxobutanoate + H2O  (mitochondrion)
   Genes: COBRAProtein493
   Evidence: PMID 14576278

26. 3-isopropylmalate dehydratase (r_0060), EC 4.2.1.33
   (2R,3S)-3-isopropylmalate <=> 2-isopropylmaleic acid + H2O  (cytoplasm)
   Genes: COBRAProtein305
   Evidence: PMID 3071717

27. 2-isopropylmalate hydratase (r_0023), EC 4.2.1.33
   2-isopropylmaleic acid + H2O <=> 2-isopropylmalate  (cytoplasm)
   Genes: COBRAProtein305
   Evidence: PMID 3071717

28. 3-isopropylmalate dehydrogenase (r_0061), EC 1.1.1.85
   (2R,3S)-3-isopropylmalate + NAD => (2S)-2-isopropyl-3-oxosuccinate + H+ + NADH  (cytoplasm)
   Genes: COBRAProtein99
   Evidence: PMID 6297759

29. 2-oxo-4-methyl-3-carboxypentanoate decarboxylation (r_0029), EC 2.6.1.42
   (2S)-2-isopropyl-3-oxosuccinate + H+ => 4-methyl-2-oxopentanoate + CO2  (cytoplasm)
   Genes: COBRAProtein513

30. leucine transaminase (r_0699), EC 2.6.1.42
   2-oxoglutarate + L-leucine <=> 4-methyl-2-oxopentanoate + L-glutamate  (cytoplasm)
   Genes: COBRAProtein513
   Evidence: PMID 9748245

31. 2-aminoadipate transaminase (r_0018), EC 2.6.1.39, 2.6.1.57, 2.6.1.7
   2-oxoadipic acid + L-glutamate <=> 2-oxoglutarate + L-2-aminoadipate  (cytoplasm)
   Genes: COBRAProtein281 or COBRAProtein326 or COBRAProtein464
   Evidence: PMID 10714900, 19342587

32. aspartate transaminase (r_0216), EC 2.6.1.1
   2-oxoglutarate + L-aspartate <=> L-glutamate + oxaloacetate  (cytoplasm)
   Genes: COBRAProtein586
   Evidence: PMID 1859361

33. isoleucine transaminase (r_0663), EC 2.6.1.42
   2-oxoglutarate + L-isoleucine <=> (S)-3-methyl-2-oxopentanoate + L-glutamate  (cytoplasm)
   Genes: COBRAProtein513
   Evidence: PMID 8798704

34. phenylalanine transaminase (r_0851), EC 2.6.1.39, 2.6.1.57
   2-oxoglutarate + L-phenylalanine <=> keto-phenylpyruvate + L-glutamate  (cytoplasm)
   Genes: COBRAProtein326
   Evidence: PMID 9491082, 9491083

35. tyrosine transaminase (r_1063), EC 2.6.1.39, 2.6.1.57
   3-(4-hydroxyphenyl)pyruvate + L-glutamate <=> 2-oxoglutarate + L-tyrosine  (cytoplasm)
   Genes: COBRAProtein326
   Evidence: PMID 9491082, 9491083

36. isocitrate dehydrogenase (NADP) (r_0659), EC 1.1.1.42
   isocitrate + NADP(+) <=> 2-oxoglutarate + CO2 + NADPH  (cytoplasm)
   Genes: COBRAProtein611
   Evidence: PMID 9175438

37. L-erythro-4-hydroxyglutamate:2-oxoglutarate aminotransferase (r_0681), EC 2.6.1.1
   2-oxoglutarate + erythro-4-hydroxy-L-glutamic acid => 4-hydroxy-2-oxoglutarate + L-glutamate  (cytoplasm)
   Genes: COBRAProtein586

38. valine transaminase (r_1087), EC 2.6.1.42
   2-oxoglutarate + L-valine <=> 3-methyl-2-oxobutanoate + L-glutamate  (cytoplasm)
   Genes: COBRAProtein513
   Evidence: PMID 9748245

39. 2-isopropylmalate synthase (r_0024), EC 2.3.3.13
   3-methyl-2-oxobutanoate + acetyl-CoA + H2O => 2-isopropylmalate + CoA + H+  (cytoplasm)
   Genes: COBRAProtein725 or COBRAProtein797
   Evidence: PMID 6090272

40. tryptophan transaminase (r_1056), EC 2.6.1.39, 2.6.1.57
   2-oxoglutarate + L-tryptophan => indole-3-pyruvate + L-glutamate  (cytoplasm)
   Genes: COBRAProtein326
   Evidence: PMID 9491082, 9491083

41. aspartate kinase (r_0215), EC 2.7.2.4
   ATP + L-aspartate => 4-phospho-L-aspartate + ADP  (cytoplasm)
   Genes: COBRAProtein263
   Evidence: PMID 9315655

42. aspartate-semialdehyde dehydrogenase (r_0219), EC 1.2.1.11
   4-phospho-L-aspartate + H+ + NADPH => L-aspartate 4-semialdehyde + NADP(+) + phosphate  (cytoplasm)
   Genes: COBRAProtein177
   Evidence: PMID 2570346

43. citrate synthase (r_0300), EC 2.3.3.1
   acetyl-CoA + H2O + oxaloacetate => citrate + CoA + H+  (mitochondrion)
   Genes: COBRAProtein748 or COBRAProtein881
   Evidence: PMID 9140965

44. citrate to cis-aconitate(3-) (r_0302), EC 4.2.1.3
   citrate <=> cis-aconitate + H2O  (mitochondrion)
   Genes: COBRAProtein628
   Evidence: PMID 21623372

45. cis-aconitate(3-) to isocitrate (r_0280), EC 4.2.1.3
   cis-aconitate + H2O <=> isocitrate  (mitochondrion)
   Genes: COBRAProtein628
   Evidence: PMID 21623372

46. isocitrate dehydrogenase (NAD+) (r_0658), EC 1.1.1.41
   isocitrate + NAD => 2-oxoglutarate + CO2 + NADH  (mitochondrion)
   Genes: COBRAProtein719 and COBRAProtein804
   Evidence: PMID 1644826

47. citrate to cis-aconitate(3-), cytoplasmic (r_0303), EC 4.2.1.3
   citrate <=> cis-aconitate + H2O  (cytoplasm)
   Genes: COBRAProtein628
   Evidence: PMID 15975908

48. cis-aconitate(3-) to isocitrate (r_2305), EC 4.2.1.3
   cis-aconitate + H2O <=> isocitrate  (cytoplasm)
   Genes: COBRAProtein628
   Evidence: PMID 15975908

49. homocitrate synthase (r_0543), EC 2.3.3.14
   2-oxoglutarate + acetyl-CoA + H2O => CoA + H+ + homocitrate  (nucleus)
   Genes: COBRAProtein141 or COBRAProtein148

50. isocitrate dehydrogenase (NADP+), peroxisomal (r_0661), EC 1.1.1.42
   isocitrate + NADP(+) => 2-oxoglutarate + CO2 + NADPH  (peroxisome)
   Genes: COBRAProtein717
   Evidence: PMID 9175438

51. aspartate transaminase (r_0218), EC 2.6.1.1
   2-oxoglutarate + L-aspartate <=> L-glutamate + oxaloacetate  (peroxisome)
   Genes: COBRAProtein586
   Evidence: PMID 9288922

52. tyrosine transaminase (r_1065), EC 2.6.1.1
   3-(4-hydroxyphenyl)pyruvate + L-glutamate => 2-oxoglutarate + L-tyrosine  (peroxisome)
   Genes: COBRAProtein586

53. L-erythro-4-hydroxyglutamate:2-oxoglutarate aminotransferase (r_0683), EC 2.6.1.1
   2-oxoglutarate + erythro-4-hydroxy-L-glutamic acid => 4-hydroxy-2-oxoglutarate + L-glutamate  (peroxisome)
   Genes: COBRAProtein586

54. citrate synthase, peroxisomal (r_0301), EC 2.3.3.16
   acetyl-CoA + H2O + oxaloacetate => citrate + CoA + H+  (peroxisome)
   Genes: COBRAProtein109
   Evidence: PMID 10587442

Genes: COBRAProtein98, COBRAProtein682, COBRAProtein281, COBRAProtein326, COBRAProtein464, COBRAProtein305, COBRAProtein725, COBRAProtein797, COBRAProtein186, COBRAProtein881, COBRAProtein513, COBRAProtein427, COBRAProtein99, COBRAProtein636, COBRAProtein272, COBRAProtein782, COBRAProtein263, COBRAProtein586, COBRAProtein536, COBRAProtein177, COBRAProtein628, COBRAProtein748, COBRAProtein109, COBRAProtein493, COBRAProtein970, COBRAProtein141, COBRAProtein148, COBRAProtein440, COBRAProtein719, COBRAProtein804, COBRAProtein611, COBRAProtein717, COBRAProtein596, COBRAProtein466, COBRAProtein677, COBRAProtein131